Cationic antimicrobial peptide (CAMP) resistance - Mycobacterium tuberculosis CCDC5079
KEGG pathway mtur01503
Organism: Mycobacterium tuberculosis CCDC5079 (Prokaryotes > Bacteria > Actinomycetota > Mycobacterium)
Genes are placed on KEGG's reference pathway by orthology. The organism may not use every step.
Class: Human Diseases > Drug resistance: antimicrobial

Cationic antimicrobial peptides (CAMPs) play an important role in host defense against microbial infection and are key components of the innate immune response. These are found among all classes of life ranging from prokaryotes to humans. In addition to the natural peptides, thousands of synthetic variants have been produced. CAMPs weaken the integrity of the bacterial inner and outer membranes and subsequently kill bacterial cells. On the other hand, bacteria have developed a number of mechanisms against CAMPs. These resistance mechanisms include decreased affinity to CAMPs by substitution of anionic cell surface constituents with cationic molecules; biosynthesis and crosslinking of cell envelope components; external trapping mechanisms that bind or neutralize the CAMPs by direct secretion of proteins, or the release of CAMPs binding molecules from the host cell surface; membrane efflux pumps; and production of peptidases.

[Genes]
CFBS_3939: hypothetical protein [K01448; EC 3.5.1.28]
CFBS_4148: N-acetymuramyl-L-alanine amidase-related protein [K01448; EC 3.5.1.28]
htrA (CFBS_1302): heat shock protein HtrA [K04771; EC 3.4.21.107]
ppiA (CFBS_0013): iron-regulated peptidyl-prolyl-cis-trans-isomerase A [K03767; EC 5.2.1.8]
